# Cardiolipin Biosynthesis CL(12:0/13:0/23:0/25:0) (SMP0189655)

Organism: Homo sapiens
Category: Metabolite Pathway / Metabolic

## Summary
Cardiolipin (CL) is an important component of the inner mitochondrial membrane where it constitutes about 20% of the total lipid composition. It is essential for the optimal function of numerous enzymes that are involved in mitochondrial energy metabolism (Wikipedia). Cardiolipin biosynthesis occurs mainly in the mitochondria, but there also exists an alternative synthesis route for CDP-diacylglycerol that takes place in the endoplasmic reticulum. This second route may supplement this pathway. All membrane-localized enzymes are coloured dark green in the image. First, dihydroxyacetone phosphate (or glycerone phosphate) from glycolysis is used by the cytosolic enzyme glycerol-3-phosphate dehydrogenase [NAD(+)] to synthesize sn-glycerol 3-phosphate. Second, the mitochondrial outer membrane enzyme glycerol-3-phosphate acyltransferase esterifies an acyl-group to the sn-1 position of sn-glycerol 3-phosphate to form 1-acyl-sn-glycerol 3-phosphate (lysophosphatidic acid or LPA). Third, the enzyme 1-acyl-sn-glycerol-3-phosphate acyltransferase converts LPA into phosphatidic acid (PA or 1,2-diacyl-sn-glycerol 3-phosphate) by esterifying an acyl-group to the sn-2 position of the glycerol backbone. PA is then transferred to the inner mitochondrial membrane to continue cardiolipin synthesis. Fourth, magnesium-dependent phosphatidate cytidylyltransferase catalyzes the conversion of PA into CDP-diacylglycerol. Fifth, CDP-diacylglycerol--glycerol-3-phosphate 3-phosphatidyltransferase synthesizes phosphatidylglycerophosphate (PGP). Sixth, phosphatidylglycerophosphatase and protein-tyrosine phosphatase dephosphorylates PGP to form phosphatidylglycerol (PG). Last, cardiolipin synthase catalyzes the synthesis of cardiolipin by transferring a phosphatidyl group from a second CDP-diacylglycerol to PG. It requires a divalent metal cation cofactor.

## References
PMID 16678169, PMID 21173190, PMID 22409430, PMID 16460752, PMID 24549054, PMID 7772607, PMID 14702039, PMID 17974005